Glyoxylate and dicarboxylate metabolism in Klebsiella pneumoniae subsp pneumoniae KPNIH9
Subsystem of AGORA2 Klebsiella pneumoniae subsp pneumoniae KPNIH9, a genome-scale metabolic model of Klebsiella pneumoniae subsp pneumoniae KPNIH9, version 2.01. It holds 19 reactions and 48 genes.
Reactions are grouped by the subsystem they have in other AGORA2 strains.

reaction | equation | compartment | EC | gene rule | PMID
2H3OGL: 2-Hydroxy-3-oxoadipate glyoxylate-lyase (carboxylating) | 2-Hydroxy-3-oxoadipate + CO2 <-> 2-Oxoglutarate + glyoxylate + H+ | cytoplasm | - | KPNIH9_RS26915 | -
GLXO1: Glyoxylate Oxidase | glyoxylate + H2O + NAD+ -> 2 H+ + NADH + oxalate(2-) | cytoplasm | - | WP_004151779.1 or WP_004151810.1 or WP_004151035.1 or WP_004150814.1 or WP_004152003.1 or KPNIH9_RS08535 or KPNIH9_RS16755 or WP_004151568.1 or KPNIH9_RS20630 or WP_002901243.1 or WP_002915818.1 | -
GLXS: Glyoxylate synthase, reversible | CoA + H+ + L-malate <-> Acetyl-CoA + glyoxylate + H2O | cytoplasm | 2.3.3.9 | 1094169.3.3843_44.peg | -
GLYCLTDx: Glycolate dehydrogenase (NAD) | glyoxylate + H+ + NADH -> glycolate + NAD+ | cytoplasm | 1.1.1.26 | WP_002901726.1 and unknown gene | -
GLYCLTDy: Glycolate Dehydrogenase (NADP) | glyoxylate + H+ + NADPH -> glycolate + NADP+ | cytoplasm | 1.1.1.79 | WP_002901726.1 and unknown gene | -
DMFAH: N,N-Dimethylformamide amidohydrolase | DMF|N,N-Dimethylmethanamide|N,N-Dimethylformamide + H2O <-> Dimethylamine + Formate | cytoplasm | - | KPNIH9_RS04545 | -
FDH: Formate Dehydrogenase | Formate + NAD+ -> CO2 + NADH | cytoplasm | 1.2.1.2 | KPNIH9_RS10920 or KPNIH9_RS10930 or KPNIH9_RS10935 or KPNIH9_RS10925 or KPNIH9_RS07825 or KPNIH9_RS08205 or KPNIH9_RS08210 or KPNIH9_RS08220 or KPNIH9_RS08215 or KPNIH9_RS08200 | -
FORAMD: formamidase | Formamide + H2O -> Formate + Ammonium | cytoplasm | 3.5.1.49 | - | -
GCALDD: Glycolaldehyde Dehydrogenase | glycolaldehyde + H2O + NAD+ -> glycolate + 2 H+ + NADH | cytoplasm | 1.2.1.21 | KPNIH9_RS18060 | -
GCALDL: Glycoaldehyde:CO2 ligase | CO2 + glycolaldehyde -> H+ + 3-hydroxypyruvate | cytoplasm | 4.1.1.40 | KPNIH9_RS16980 or WP_002882947.1 or KPNIH9_RS18270 or KPNIH9_RS07970 or KPNIH9_RS11950 or WP_002916291.1 or WP_004143067.1 | -
HPYRI: hydroxypyruvate isomerase | 3-hydroxypyruvate <-> 2-Hydroxy-3-oxopropanoate | cytoplasm | 5.3.1.22 | KPNIH9_RS12210 | -
TRSAR: tartronate semialdehyde reductase irreversible | 2-Hydroxy-3-oxopropanoate + H+ + NADH -> D-glycerate + NAD+ | cytoplasm | - | WP_002917952.1 or KPNIH9_RS23590 or KPNIH9_RS23590 or WP_002917952.1 | -
GLYCK2: Glycerate Kinase | ATP + D-glycerate -> D-Glycerate 2-phosphate + ADP + H+ | cytoplasm | 2.7.1.165, 2.7.1.31 | KPNIH9_RS09475 or KPNIH9_RS26395 or WP_002907739.1 | -
TARCGLYL: (R,R)-tartrate carboxy-lyase (D-glycerate-forming) | H+ + L-tartrate <-> CO2 + D-glycerate | cytoplasm | 4.1.1.73 | (KPNIH9_RS07105 or KPNIH9_RS14820) and (KPNIH9_RS07105 or KPNIH9_RS14820) | -
TRSARry: tartronate semialdehyde reductase, NADP | 2-Hydroxy-3-oxopropanoate + H+ + NADPH <-> D-glycerate + NADP+ | cytoplasm | 1.1.1.60 | KPNIH9_RS23590 or WP_002917952.1 or WP_002917952.1 or KPNIH9_RS23590 | -
LCARS: lacaldehyde reductase (S-propane-1,2-diol forming) | H+ + (S)-lactaldehyde + NADH <-> (S)-propane-1,2-diol + NAD+ | cytoplasm | 1.1.1.77 | WP_004151075.1 or WP_002882871.1 or KPNIH9_RS19820 or KPNIH9_RS19820 or WP_002882871.1 or WP_004151075.1 | -
PGLYCP: Phosphoglycolate Phosphatase | 2-phosphonatoglycolate(3-) + H2O -> glycolate + phosphate | cytoplasm | 3.1.3.18 | WP_002920257.1 or KPNIH9_RS16335 | -
TARTRDH: tartrate dehydrogenase | NAD+ + L-tartrate <-> H+ + NADH + Oxaloglycolate | cytoplasm | 1.1.1.93 | ((KPNIH9_RS14820 or KPNIH9_RS07105) and (KPNIH9_RS14820 or KPNIH9_RS07105)) or KPNIH9_RS14820 or WP_002898577.1 or WP_002901724.1 or KPNIH9_RS07105 | -
TARTRDH2: meso-Tartaric acid:NAD+ oxidoreductase | NAD+ + meso-Tartrate <-> H+ + NADH + Oxaloglycolate | cytoplasm | 1.1.1.93 | ((KPNIH9_RS07105 or KPNIH9_RS14820) and (KPNIH9_RS07105 or KPNIH9_RS14820)) or KPNIH9_RS07105 or KPNIH9_RS14820 or WP_002901724.1 or WP_002898577.1 | -

Genes: KPNIH9_RS26915, KPNIH9_RS04545, KPNIH9_RS10920, KPNIH9_RS10930, KPNIH9_RS10935, KPNIH9_RS10925, KPNIH9_RS07825, KPNIH9_RS08205, KPNIH9_RS08210, KPNIH9_RS08220, KPNIH9_RS08215, KPNIH9_RS08200, KPNIH9_RS18060, KPNIH9_RS16980, WP_002882947.1, KPNIH9_RS18270, KPNIH9_RS07970, KPNIH9_RS11950, WP_002916291.1, WP_004143067.1, WP_004151779.1, WP_004151810.1, WP_004151035.1, WP_004150814.1, WP_004152003.1, KPNIH9_RS08535, KPNIH9_RS16755, WP_004151568.1, KPNIH9_RS20630, WP_002901243.1, WP_002915818.1, 1094169.3.3843_44.peg, KPNIH9_RS09475, KPNIH9_RS26395, WP_002907739.1, WP_002901726.1, KPNIH9_RS12210, WP_004151075.1, WP_002882871.1, KPNIH9_RS19820, WP_002920257.1, KPNIH9_RS16335, KPNIH9_RS07105, KPNIH9_RS14820, WP_002898577.1, WP_002901724.1, WP_002917952.1, KPNIH9_RS23590